# Phosphatidylcholine Biosynthesis PC(16:1(11Z)/20:1(13Z)) (SMP0002669, PW002939)

Organism: Saccharomyces cerevisiae
Category: Metabolite Pathway / Metabolic

## Description
Phosphatidyl ethanolamine reacts with S-adenosylmethionine through a phosphatdylethanolamine N-methyltransferase resulting in the release of hydrogen ion and S-adenosylhomocysteine an a PE-NMe. The PE-NMe reacts with S'-adenosylmethionine through a phosphotidyl-N-methylethanolamine N-methyltransferase resulting in the release of hydrogen ion, s-adenosylhomocysteine and PE-NMe2. The PE-NMe2 reacts with s-adenosylmethionine through a phosphotidyl-N-methylethanolamine N-methyltransferase resuilting in the release of hydrogen ion, s-adenosylhomocysteine and PC

## Proteins
Phosphatidyl-N-methylethanolamine N-methyltransferase (OPI3, P05375); Phosphatidylethanolamine N-methyltransferase (CHO2, P05374)

## Metabolites
Hydrogen Ion; PC(16:1(11Z)/20:1(13Z)); PE(16:1(11Z)/20:1(13Z)); PE-NMe(16:1(11Z)/20:1(13Z)); PE-NMe2(16:1(11Z)/20:1(13Z)); S-Adenosylhomocysteine; S-Adenosylmethionine

## Steps
1. S-Adenosylmethionine + PE(16:1(11Z)/20:1(13Z)) => S-Adenosylhomocysteine + Hydrogen Ion + PE-NMe(16:1(11Z)/20:1(13Z)); catalyst: Phosphatidylethanolamine N-methyltransferase (CHO2); EC 2.1.1.17
2. PE-NMe(16:1(11Z)/20:1(13Z)) + S-Adenosylmethionine => S-Adenosylhomocysteine + Hydrogen Ion + PE-NMe2(16:1(11Z)/20:1(13Z)); catalyst: Phosphatidyl-N-methylethanolamine N-methyltransferase (OPI3); EC 2.1.1.17,2.1.1.71
3. S-Adenosylmethionine + PE-NMe2(16:1(11Z)/20:1(13Z)) => S-Adenosylhomocysteine + Hydrogen Ion + PC(16:1(11Z)/20:1(13Z)); catalyst: Phosphatidyl-N-methylethanolamine N-methyltransferase (OPI3)

## References
PMID 20656373, PMID 11115895, PMID 16246068, PMID 8585325, PMID 2445736, PMID 9169869, PMID 8840504, PMID 8641269